# Cardiolipin Biosynthesis CL(14:1(9Z)/18:0/18:0/18:0) (PW011269)

Organism: Saccharomyces cerevisiae S288C
Source: YMDB

## Proteins
Probable 1-acyl-sn-glycerol-3-phosphate acyltransferase (SLC1, YDL052C, P33333); Glycerol-3-phosphate O-acyltransferase 1 (GPT1, YBL011W, P32784); Glycerol-3-phosphate O-acyltransferase 2 (GPT2, YKR067W, P36148); Lysophospholipid acyltransferase (ALE1, YOR175C, Q08548); CDP-diacylglycerol--glycerol-3-phosphate 3-phosphatidyltransferase (PGS1, YCL004W, P25578); Phosphatidate cytidylyltransferase (CDS1, YBR029C, P38221); Cardiolipin synthase (CRD1, YDL142C, Q07560); Lipase 5 (TGL5, YOR081C, Q12043); Lipase 4 (TGL4, YKR089C, P36165); Phosphatidylglycerophosphatase GEP4, mitochondrial (GEP4, YHR100C, P38812); Taz1p (N1NWI7); Cld1p (N1P9W4); Mitochondrial distribution and morphology protein 35 (MDM35, YKL053C-A, O60200); Mitochondrial distribution and morphology protein 10 (MDM10, YAL010C, P18409); Maintenance of mitochondrial morphology protein 1 (MMM1, YLL006W, P41800); Mitochondrial distribution and morphology protein 34 (MDM34, YGL219C, P53083); Phosphatidate cytidylyltransferase, mitochondrial (TAM41, YGR046W, P53230); Protein UPS1, mitochondrial (UPS1, YLR193C, Q05776); Lysophosphatidic acid:oleoyl-CoA acyltransferase 1 (LOA1, YPR139C, Q06508); Mitochondrial distribution and morphology protein 12 (MDM12, YOL009C, Q92328)

## Metabolites
Coenzyme A; Glycerol 3-phosphate; Pyrophosphate; LPA(16:0/0:0); Cytidine triphosphate; Palmityl-CoA; Dihydroxyacetone phosphate; Cytidine monophosphate; NADPH; NADP; hexadec-2-enoyl-CoA; palmitoyl-CoA; hydron; water; phosphate; PA(16:0/16:1(9Z)); CL(14:1(9Z)/18:0/18:0/18:0); 1-MLCL(0:0/18:0/18:0/18:0); 2-MLCL(18:0/18:0/18:0/0:0); CDP-DG(14:1(9Z)/18:0); CDP-DG(18:0/18:0); PA(14:1(9Z)/18:0); PGP(14:1(9Z)/18:0); PG(14:1(9Z)/18:0); Glycerone phosphate

## Reactions of these enzymes among the pathway's metabolites
1. PA(14:1(9Z)/18:0) + Hydrogen Ion + Cytidine triphosphate => Pyrophosphate + CDP-DG(14:1(9Z)/18:0); enzyme: Phosphatidate cytidylyltransferase (CDS1), Phosphatidate cytidylyltransferase, mitochondrial (TAM41)
2. CDP-DG(14:1(9Z)/18:0) + Glycerol 3-phosphate => PGP(14:1(9Z)/18:0) + Hydrogen Ion + Cytidine monophosphate; enzyme: CDP-diacylglycerol--glycerol-3-phosphate 3-phosphatidyltransferase (PGS1)
3. PGP(14:1(9Z)/18:0) + Water => Phosphate + PG(14:1(9Z)/18:0); enzyme: Phosphatidylglycerophosphatase GEP4, mitochondrial (GEP4)
4. PG(14:1(9Z)/18:0) + CDP-DG(18:0/18:0) => Cytidine monophosphate + Hydrogen Ion + CL(14:1(9Z)/18:0/18:0/18:0); enzyme: Cardiolipin synthase (CRD1)
5. CL(14:1(9Z)/18:0/18:0/18:0) => 1-MLCL(0:0/18:0/18:0/18:0); enzyme: Cld1p (N1P9W4)
6. 2-MLCL(18:0/18:0/18:0/0:0) => CL(14:1(9Z)/18:0/18:0/18:0); enzyme: Taz1p (N1NWI7)